# Glutathione metabolism - Methanosarcina mazei Tuc01
KEGG pathway mmaz00480
Organism: Methanosarcina mazei Tuc01 (Prokaryotes > Archaea > Methanobacteriota > Methanosarcina)
Genes are placed on KEGG's reference pathway by orthology. The organism may not use every step.
Only part of this genome's gene assignments is listed here.
Class: Metabolism > Metabolism of other amino acids

## Reactions
- 5-Oxoproline => L-Glutamate. ATP + 5-Oxoproline + 2 H2O <=> ADP + Orthophosphate + L-Glutamate (R00251, EC 3.5.2.9). Catalysed by 5-oxoprolinase (ATP-hydrolysing): MmTuc01_2987.
- Cys-Gly => Glycine + L-Cysteine. Cys-Gly + H2O <=> L-Cysteine + Glycine (R00899, EC 3.4.11.2). Catalysed by aminopeptidase N: MmTuc01_0281.
- R-S-Cysteinylglycine => S-Substituted L-cysteine + Glycine. R-S-Cysteinylglycine + H2O <=> S-Substituted L-cysteine + Glycine (R04951, EC 3.4.11.2). Catalysed by aminopeptidase N: MmTuc01_0281.
